Tyrosine metabolism - Yersinia enterocolitica subsp. palearctica Y11 (serotype:0:3)
KEGG pathway yey00350
Organism: Yersinia enterocolitica subsp. palearctica Y11 (serotype:0:3) (Prokaryotes > Bacteria > Enterobacteria > Yersinia)
Derived from the reference map by orthology, which does not show that the pathway is active here.
Class: Metabolism > Amino acid metabolism

Reactions
- L-Tyrosine <=> 3-(4-Hydroxyphenyl)pyruvate. L-Tyrosine + 2-Oxoglutarate <=> 3-(4-Hydroxyphenyl)pyruvate + L-Glutamate (R00734, EC 2.6.1.1, 2.6.1.57, 2.6.1.9). Catalysed by aspartate aminotransferase: Y11_04431; histidinol-phosphate aminotransferase: Y11_16541, Y11_22481; aromatic-amino-acid transaminase: Y11_27521.
- Succinate semialdehyde => Succinate. Succinate semialdehyde + NAD+ + H2O <=> Succinate + NADH + H+ (R00713, EC 1.2.1.16). Catalysed by succinate-semialdehyde dehydrogenase / glutarate-semialdehyde dehydrogenase: Y11_26891.
- Succinate semialdehyde => Succinate. Succinate semialdehyde + NADP+ + H2O <=> Succinate + NADPH + H+ (R00714, EC 1.2.1.16, 1.2.1.79). Catalysed by succinate-semialdehyde dehydrogenase / glutarate-semialdehyde dehydrogenase: Y11_26891.
- 3,4-Dihydroxyphenylethyleneglycol <=> 3,4-Dihydroxymandelaldehyde. 3,4-Dihydroxyphenylethyleneglycol + NAD+ <=> 3,4-Dihydroxymandelaldehyde + NADH + H+ (R04880, EC 1.1.1.1). Catalysed by S-(hydroxymethyl)glutathione dehydrogenase / alcohol dehydrogenase: Y11_17241; acetaldehyde dehydrogenase / alcohol dehydrogenase: alcohol (Y11_11021).
